Biosynthesis of secondary metabolites - Paenibacillus terrae (part 2 of 3)
KEGG pathway pta01110
Organism: Paenibacillus terrae (Prokaryotes > Bacteria > Bacilli > Paenibacillus)
Genes are placed on KEGG's reference pathway by orthology. The organism may not use every step.

Glyoxylate cycle (module M00012, partly present):
6) (S)-Malate <=> Oxaloacetate. (S)-Malate + NAD+ <=> Oxaloacetate + NADH + H+ (R00342, EC 1.1.1.37). Catalysed by malate dehydrogenase: HPL003_16235.

Staphyloferrin B biosynthesis, L-serine => staphyloferrin B (module M00875, partly present):
1) L-Serine <=> O-Phospho-L-serine. Reaction R12344. No gene is listed for this step.
2) O-Phospho-L-serine <=> N-[(2S)-2-Amino-2-carboxyethyl]-L-glutamate. Reaction R11705. No gene is listed for this step.
3) N-[(2S)-2-Amino-2-carboxyethyl]-L-glutamate <=> L-2,3-Diaminopropanoate. Reaction R11655. No gene is listed for this step.
4) L-2,3-Diaminopropanoate + Citrate <=> 2-[(L-Alanin-3-ylcarbamoyl)methyl]-2-hydroxybutanedioate. ATP + L-2,3-Diaminopropanoate + Citrate <=> AMP + Diphosphate + 2-[(L-Alanin-3-ylcarbamoyl)methyl]-2-hydroxybutanedioate (R12308, EC 6.3.2.54). Catalysed by L-2,3-diaminopropanoate---citrate ligase: HPL003_19610.
5) 2-[(L-Alanin-3-ylcarbamoyl)methyl]-2-hydroxybutanedioate <=> 2-[(2-Aminoethylcarbamoyl)methyl]-2-hydroxybutanedioate. 2-[(L-Alanin-3-ylcarbamoyl)methyl]-2-hydroxybutanedioate <=> 2-[(2-Aminoethylcarbamoyl)methyl]-2-hydroxybutanedioate + CO2 (R12309, EC 4.1.1.117). Catalysed by 2-[(L-alanin-3-ylcarbamoyl)methyl]-2-hydroxybutanedioate decarboxylase: HPL003_19625.
6) 2-[(2-Aminoethylcarbamoyl)methyl]-2-hydroxybutanedioate <=> 2-[(L-Alanin-3-ylcarbamoyl)methyl]-3-(2-aminoethylcarbamoyl)-2-hydroxypropanoate. ATP + 2-[(2-Aminoethylcarbamoyl)methyl]-2-hydroxybutanedioate + L-2,3-Diaminopropanoate <=> AMP + Diphosphate + 2-[(L-Alanin-3-ylcarbamoyl)methyl]-3-(2-aminoethylcarbamoyl)-2-hydroxypropanoate (R12311, EC 6.3.2.55). Catalysed by 2-[(L-alanin-3-ylcarbamoyl)methyl]-3-(2-aminoethylcarbamoyl)-2-hydroxypropanoate/diaminobutyryl-citryl-ethanolamine synthase: HPL003_19615.
7) 2-[(L-Alanin-3-ylcarbamoyl)methyl]-3-(2-aminoethylcarbamoyl)-2-hydroxypropanoate <=> Staphyloferrin B. ATP + 2-[(L-Alanin-3-ylcarbamoyl)methyl]-3-(2-aminoethylcarbamoyl)-2-hydroxypropanoate + 2-Oxoglutarate <=> AMP + Diphosphate + Staphyloferrin B (R12312, EC 6.3.2.56). Catalysed by staphyloferrin B/achromobactin synthase: HPL003_19630.

Phenylalanine biosynthesis, chorismate => phenylpyruvate => phenylalanine (module M00024, partly present):
1) Chorismate <=> Prephenate (R01715, EC 5.4.99.5). Catalysed by chorismate mutase: HPL003_23375; chorismate mutase: HPL003_00030; 3-deoxy-7-phosphoheptulonate synthase / chorismate mutase: HPL003_13355.
2) Prephenate <=> Phenylpyruvate. Prephenate <=> Phenylpyruvate + H2O + CO2 (R01373, EC 4.2.1.51). Catalysed by prephenate dehydratase: HPL003_00015.
3) Phenylpyruvate <=> L-Phenylalanine. L-Phenylalanine + 2-Oxoglutarate <=> Phenylpyruvate + L-Glutamate (R00694, EC 2.6.1.1, 2.6.1.9). Catalysed by aspartate aminotransferase: HPL003_21790; histidinol-phosphate aminotransferase: HPL003_23340.

Trehalose biosynthesis, D-glucose-1P => trehalose (module M00565, partly present):
1) D-Glucose 1-phosphate <=> ADP-glucose. ATP + D-Glucose 1-phosphate <=> Diphosphate + ADP-glucose (R00948, EC 2.7.7.27). Catalysed by glucose-1-phosphate adenylyltransferase: HPL003_19160, HPL003_19165, HPL003_20395.
2) ADP-glucose <=> Amylose. ADP-glucose + Amylose <=> ADP + Amylose (R02421, EC 2.4.1.21). Catalysed by starch synthase: HPL003_20405.
3) Amylose <=> Starch (R02110, EC 2.4.1.18). Catalysed by 1,4-alpha-glucan branching enzyme: HPL003_20400.
4) Starch <=> Maltodextrin. Reaction R11261. No gene is listed for this step.
5) Maltodextrin <=> 1-alpha-D-[(1->4)-alpha-D-Glucosyl](n-1)-alpha-D-glucopyranoside. Reaction R01824. No gene is listed for this step.
6) 1-alpha-D-[(1->4)-alpha-D-Glucosyl](n-1)-alpha-D-glucopyranoside <=> alpha,alpha-Trehalose. Reaction R11256. No gene is listed for this step.

Further reactions:
  Acetyl-CoA <=> Acetoacetyl-CoA. 2 Acetyl-CoA <=> CoA + Acetoacetyl-CoA (R00238, EC 2.3.1.9). Catalysed by acetyl-CoA C-acetyltransferase: HPL003_14120.
  trans-Anhydromevalonate 5-phosphate <=> Isopentenyl phosphate. trans-Anhydromevalonate 5-phosphate <=> Isopentenyl phosphate + CO2 (R12895, EC 4.1.1.126). Catalysed by flavin prenyltransferase: HPL003_09575, HPL003_23410.
  2-Phosphoglycolate <=> Glycolate. 2-Phosphoglycolate + H2O <=> Glycolate + Orthophosphate (R01334, EC 3.1.3.18). Catalysed by phosphoglycolate phosphatase: HPL003_08605, HPL003_16080, HPL003_27630.
  Hydrogen peroxide <=> Oxygen. 2 Hydrogen peroxide <=> Oxygen + 2 H2O (R00009, EC 1.11.1.6). Catalysed by catalase: HPL003_20855.
  Glyoxylate + L-Glutamate <=> 2-Oxoglutarate + Glycine. Glycine + 2-Oxoglutarate <=> Glyoxylate + L-Glutamate (R00372, EC 2.6.1.-). Catalysed by 2-aminoadipate transaminase: HPL003_15770, HPL003_25375.
  Glycine <=> L-Serine. 5,10-Methylenetetrahydrofolate + Glycine + H2O <=> Tetrahydrofolate + L-Serine (R00945, EC 2.1.2.1). Catalysed by glycine hydroxymethyltransferase: HPL003_04815.
  Glycine <=> Ammonia. Glycine + Tetrahydrofolate + NAD+ <=> 5,10-Methylenetetrahydrofolate + Ammonia + CO2 + NADH + H+ (R01221, EC 1.4.1.27). Catalysed by glycine cleavage system P protein (glycine dehydrogenase) subunit 1: HPL003_27555; glycine cleavage system P protein (glycine dehydrogenase) subunit 2: HPL003_27560; dihydrolipoyl dehydrogenase: HPL003_16435, HPL003_20290, HPL003_23830; glycine cleavage system T protein (aminomethyltransferase): HPL003_27550; glycine cleavage system H protein: HPL003_27545.
  Demethylmenaquinol <=> Menaquinol. Demethylmenaquinol + S-Adenosyl-L-methionine <=> Menaquinol + S-Adenosyl-L-homocysteine (R09736, EC 2.1.1.163). Catalysed by demethylmenaquinone methyltransferase / 2-methoxy-6-polyprenyl-1,4-benzoquinol methylase: HPL003_23420.
  4-Hydroxybenzoate + all-trans-Polyprenyl diphosphate <=> 4-Hydroxy-3-polyprenylbenzoate. all-trans-Polyprenyl diphosphate + 4-Hydroxybenzoate <=> 4-Hydroxy-3-polyprenylbenzoate + Diphosphate (R05000, EC 2.5.1.39). Catalysed by 4-hydroxybenzoate polyprenyltransferase: HPL003_23415.
  4-Hydroxy-3-polyprenylbenzoate <=> 2-Polyprenylphenol. 2-Polyprenylphenol + CO2 <=> 4-Hydroxy-3-polyprenylbenzoate (R04985, EC 4.1.1.98). Catalysed by flavin prenyltransferase: HPL003_09575, HPL003_23410.
  2-Methoxy-6-all-trans-polyprenyl-1,4-benzoquinol <=> 5-Methoxy-2-methyl-3-(all-trans-polyprenyl)benzene-1,4-diol. S-Adenosyl-L-methionine + 2-Methoxy-6-all-trans-polyprenyl-1,4-benzoquinol <=> S-Adenosyl-L-homocysteine + 5-Methoxy-2-methyl-3-(all-trans-polyprenyl)benzene-1,4-diol (R09737, EC 2.1.1.201). Catalysed by demethylmenaquinone methyltransferase / 2-methoxy-6-polyprenyl-1,4-benzoquinol methylase: HPL003_23420.
  D-Fructose 6-phosphate <=> D-Mannose 6-phosphate. D-Mannose 6-phosphate <=> D-Fructose 6-phosphate (R00772, EC 5.3.1.8). Catalysed by mannose-6-phosphate isomerase: HPL003_15395.
  D-Mannose 1-phosphate <=> GDP-mannose. GTP + D-Mannose 1-phosphate <=> Diphosphate + GDP-mannose (R00885, EC 2.7.7.13). Catalysed by mannose-1-phosphate guanylyltransferase: HPL003_00315, HPL003_13930, HPL003_22790.
  Anthraniloyl-CoA <=> 2-Methylquinolin-4-ol. Anthraniloyl-CoA + 2 Malonyl-CoA <=> 2-Methylquinolin-4-ol + 3 CO2 + 3 CoA (R12049, EC 2.3.1.-). Catalysed by acyl carrier protein: acpP (HPL003_17960).
  Indoleglycerol phosphate <=> Indole. Indoleglycerol phosphate <=> Indole + D-Glyceraldehyde 3-phosphate (R02340, EC 4.2.1.20). Catalysed by tryptophan synthase alpha chain: HPL003_23345; tryptophan synthase beta chain: HPL003_23350.
  L-Methionine <=> S-Adenosyl-L-methionine. Orthophosphate + Diphosphate + S-Adenosyl-L-methionine <=> ATP + L-Methionine + H2O (R00177, EC 2.5.1.6). Catalysed by S-adenosylmethionine synthetase: HPL003_04630.
  Phosphoenolpyruvate <=> 3-Phosphonopyruvate (R00661, EC 5.4.2.9). Catalysed by phosphoenolpyruvate phosphomutase: HPL003_06765.
  3-Phosphonopyruvate <=> Phosphonoacetaldehyde. 3-Phosphonopyruvate <=> Phosphonoacetaldehyde + CO2 (R04053, EC 4.1.1.82). Catalysed by phosphonopyruvate decarboxylase: HPL003_06760.
  dTDP-3,4-dioxo-2,6-dideoxy-D-glucose <=> dTDP-4-oxo-2,6-dideoxy-D-glucose. dTDP-3,4-dioxo-2,6-dideoxy-D-glucose + NADPH + H+ <=> dTDP-4-oxo-2,6-dideoxy-D-glucose + NADP+ (R05526, EC 1.1.1.384). Catalysed by dTDP-3,4-didehydro-2,6-dideoxy-alpha-D-glucose 3-reductase: HPL003_00790.
  Fe-coproporphyrin III <=> Heme. Fe-coproporphyrin III + 2 S-Adenosyl-L-methionine <=> Heme + 2 CO2 + 2 5'-Deoxyadenosine + 2 L-Methionine (R12002, EC 1.3.98.6). Catalysed by AdoMet-dependent heme synthase: HPL003_26630.
  Fe-coproporphyrin III <=> Heme. Fe-coproporphyrin III + 2 Hydrogen peroxide <=> Heme + 2 CO2 + 4 H2O (R11522, EC 1.3.98.5). Catalysed by hydrogen peroxide-dependent heme synthase: HPL003_01340, HPL003_02245.
  L-Arogenate <=> L-Phenylalanine. L-Arogenate <=> L-Phenylalanine + H2O + CO2 (R00691, EC 4.2.1.51). Catalysed by prephenate dehydratase: HPL003_00015.
  trans,trans-Farnesyl diphosphate <=> di-trans,poly-cis-Undecaprenyl diphosphate. trans,trans-Farnesyl diphosphate + 8 Isopentenyl diphosphate <=> di-trans,poly-cis-Undecaprenyl diphosphate + 8 Diphosphate (R06447, EC 2.5.1.31). Catalysed by undecaprenyl diphosphate synthase: HPL003_18325.
  trans,trans-Farnesyl diphosphate <=> all-trans-Heptaprenyl diphosphate. trans,trans-Farnesyl diphosphate + 4 Isopentenyl diphosphate <=> all-trans-Heptaprenyl diphosphate + 4 Diphosphate (R09247, EC 2.5.1.30). Catalysed by heptaprenyl diphosphate synthase component 1: HPL003_23425; heptaprenyl diphosphate synthase component 2: HPL003_23400.
  Acyl-carrier protein + Malonyl-CoA <=> Malonyl-[acyl-carrier protein]. Malonyl-CoA + Acyl-carrier protein <=> CoA + Malonyl-[acyl-carrier protein] (R01626, EC 2.3.1.39). Catalysed by [acyl-carrier-protein] S-malonyltransferase: HPL003_17950, HPL003_22325.
  Acetyl-CoA <=> Malonyl-CoA. ATP + Acetyl-CoA + HCO3- <=> ADP + Orthophosphate + Malonyl-CoA (R00742, EC 6.4.1.2). Catalysed by acetyl-CoA carboxylase, biotin carboxylase subunit: HPL003_24095; acetyl-CoA carboxylase carboxyl transferase subunit alpha: HPL003_16165; acetyl-CoA carboxylase carboxyl transferase subunit beta: HPL003_16160; acetyl-CoA carboxylase biotin carboxyl carrier protein: HPL003_24100.
  Acetate <=> Acetyl-CoA. ATP + Acetate + CoA <=> AMP + Diphosphate + Acetyl-CoA (R00235, EC 6.2.1.1). Catalysed by acetyl-CoA synthetase: HPL003_22290, HPL003_24620.
  cis-beta-D-Glucosyl-2-hydroxycinnamate <=> cis-2-Hydroxycinnamate. cis-beta-D-Glucosyl-2-hydroxycinnamate + H2O <=> cis-2-Hydroxycinnamate + D-Glucose (R04998, EC 3.2.1.21). Catalysed by beta-glucosidase: HPL003_03375, HPL003_05370, HPL003_09190, HPL003_12510, HPL003_13590, HPL003_21835; beta-glucosidase: HPL003_00225, HPL003_02950.
  Malonyl-CoA <=> Dodecanoyl-[acyl-carrier protein]. Malonyl-CoA + Acetyl-CoA <=> Dodecanoyl-[acyl-carrier protein] (R11671). Catalysed by 3-oxoacyl-[acyl-carrier protein] reductase: fabG (HPL003_01495), HPL003_06725, HPL003_10165, HPL003_10365, HPL003_17260, HPL003_17955, HPL003_18490, HPL003_20520, HPL003_26940; [acyl-carrier-protein] S-malonyltransferase: HPL003_17950, HPL003_22325.
  L-Aspartate <=> Oxaloacetate. L-Aspartate + 2-Oxoglutarate <=> Oxaloacetate + L-Glutamate (R00355, EC 2.6.1.1). Catalysed by aspartate aminotransferase: HPL003_21790.
  Glycerone phosphate <=> sn-Glycerol 1-phosphate. sn-Glycerol 1-phosphate + NAD+ <=> Glycerone phosphate + NADH + H+ (R05679, EC 1.1.1.261). Catalysed by glycerol-1-phosphate dehydrogenase [NAD(P)+]: HPL003_16760.
  sn-Glycerol 1-phosphate <=> Heptaprenylglyceryl phosphate. sn-Glycerol 1-phosphate + all-trans-Heptaprenyl diphosphate <=> Heptaprenylglyceryl phosphate + Diphosphate (R12699, EC 2.5.1.-). Catalysed by heptaprenylglyceryl phosphate synthase: HPL003_04090.
  Heptaprenylglycerol <=> Diacetylheptaprenylglycerol. Heptaprenylglycerol + 2 Acetyl-CoA <=> Diacetylheptaprenylglycerol + 2 CoA (R12701, EC 2.3.1.-). Catalysed by heptaprenylglycerol acetyltransferase: HPL003_08240.
  Glycerone phosphate <=> sn-Glycerol 1-phosphate. sn-Glycerol 1-phosphate + NADP+ <=> Glycerone phosphate + NADPH + H+ (R05680, EC 1.1.1.261). Catalysed by glycerol-1-phosphate dehydrogenase [NAD(P)+]: HPL003_16760.
  Pyruvate <=> Phosphoenolpyruvate. ATP + Pyruvate <=> ADP + Phosphoenolpyruvate (R00200, EC 2.7.1.40). Catalysed by pyruvate kinase: HPL003_09070, HPL003_16170, HPL003_26425.
  Pyruvate <=> Acetyl-CoA. Pyruvate + CoA + NAD+ <=> Acetyl-CoA + CO2 + NADH + H+ (R00209, EC 1.2.1.104). Catalysed by pyruvate dehydrogenase E1 component subunit alpha: HPL003_20275; pyruvate dehydrogenase E1 component subunit beta: HPL003_20280; dihydrolipoyl dehydrogenase: HPL003_16435, HPL003_20290, HPL003_23830; pyruvate dehydrogenase E2 component (dihydrolipoyllysine-residue acetyltransferase): HPL003_20285.
  Pyruvate <=> Acetyl-CoA. 2 Reduced ferredoxin + Acetyl-CoA + CO2 + 2 H+ <=> 2 Oxidized ferredoxin + Pyruvate + CoA (R01196, EC 1.2.7.1). Catalysed by pyruvate ferredoxin oxidoreductase alpha subunit: HPL003_23690; pyruvate ferredoxin oxidoreductase gamma subunit: HPL003_23695.
  4-Coumarate <=> 4-Hydroxystyrene. 4-Coumarate <=> 4-Hydroxystyrene + CO2 (R02952, EC 4.1.1.102). Catalysed by flavin prenyltransferase: HPL003_09575, HPL003_23410.
  L-Tyrosine <=> 3-(4-Hydroxyphenyl)pyruvate. L-Tyrosine + 2-Oxoglutarate <=> 3-(4-Hydroxyphenyl)pyruvate + L-Glutamate (R00734, EC 2.6.1.1, 2.6.1.9). Catalysed by aspartate aminotransferase: HPL003_21790; histidinol-phosphate aminotransferase: HPL003_23340.
  Dimethylallyl diphosphate <=> tRNA containing 6-isopentenyladenosine. Dimethylallyl diphosphate + tRNA adenine <=> Diphosphate + tRNA containing 6-isopentenyladenosine (R01122, EC 2.5.1.75). Catalysed by tRNA dimethylallyltransferase: HPL003_20010.
  Dimethylallyl diphosphate <=> 1-Hydroxy-2-methyl-2-butenyl 4-diphosphate. Dimethylallyl diphosphate + 2 Oxidized ferredoxin + H2O <=> 1-Hydroxy-2-methyl-2-butenyl 4-diphosphate + 2 Reduced ferredoxin + 2 H+ (R08210, EC 1.17.7.4). Catalysed by 4-hydroxy-3-methylbut-2-en-1-yl diphosphate reductase: ispH.
  Chorismate <=> 3-[(1-Carboxyvinyl)oxy]benzoate. Chorismate <=> 3-[(1-Carboxyvinyl)oxy]benzoate + H2O (R10666, EC 4.2.1.151). Catalysed by chorismate dehydratase: HPL003_23405.
  3-[(1-Carboxyvinyl)oxy]benzoate <=> 6-Amino-6-deoxyfutalosine. S-Adenosyl-L-methionine + 3-[(1-Carboxyvinyl)oxy]benzoate + H2O <=> 6-Amino-6-deoxyfutalosine + L-Methionine + HCO3- (R10667, EC 2.5.1.120). Catalysed by aminodeoxyfutalosine synthase: HPL003_01475.
  Dehypoxanthine futalosine <=> Cyclic dehypoxanthine futalosine. Dehypoxanthine futalosine + S-Adenosyl-L-methionine <=> Cyclic dehypoxanthine futalosine + 5'-Deoxyadenosine + L-Methionine (R08588, EC 1.21.98.1). Catalysed by cyclic dehypoxanthinyl futalosine synthase: HPL003_15670.
  Cyclic dehypoxanthine futalosine <=> 1,4-Dihydroxy-6-naphthoate. Cyclic dehypoxanthine futalosine <=> 1,4-Dihydroxy-6-naphthoate + Glycerone (R08589, EC 4.1.99.29). Catalysed by 5,8-dihydroxy-2-naphthoate synthase: HPL003_01400.
  Menaquinone <=> Menaquinol. Menaquinone + H+ + NADH <=> Menaquinol + NAD+ (R02964, EC 1.6.5.2). Catalysed by NAD(P)H dehydrogenase (quinone): HPL003_03345, HPL003_17840, HPL003_27015; NAD(P)H dehydrogenase (quinone): HPL003_02885; NAD(P)H dehydrogenase (quinone): HPL003_06855, HPL003_06880, HPL003_08020.
  Futalosine <=> Dehypoxanthine futalosine. Futalosine + H2O <=> Dehypoxanthine futalosine + Hypoxanthine (R08587, EC 3.2.2.26). Catalysed by futalosine hydrolase: HPL003_01395.
  Phylloquinol <=> Phylloquinone. Phylloquinone + NADH + H+ <=> Phylloquinol + NAD+ (R03816, EC 1.6.5.2). Catalysed by NAD(P)H dehydrogenase (quinone): HPL003_03345, HPL003_17840, HPL003_27015; NAD(P)H dehydrogenase (quinone): HPL003_02885; NAD(P)H dehydrogenase (quinone): HPL003_06855, HPL003_06880, HPL003_08020.
  (S)-2-Acetolactate <=> (R)-Acetoin. (S)-2-Acetolactate <=> (R)-Acetoin + CO2 (R02948, EC 4.1.1.5). Catalysed by acetolactate decarboxylase: HPL003_19090.
  Diacetyl <=> (S)-Acetoin. Diacetyl + NADH + H+ <=> (S)-Acetoin + NAD+ (R09078, EC 1.1.1.304). Catalysed by meso-butanediol dehydrogenase / (S,S)-butanediol dehydrogenase / diacetyl reductase: HPL003_23200.
  2-Oxoglutarate <=> Succinyl-CoA. 2-Oxoglutarate + CoA + NAD+ <=> Succinyl-CoA + CO2 + NADH + H+ (R08549, EC 1.2.1.105). Catalysed by 2-oxoglutarate dehydrogenase E1 component: HPL003_15375; dihydrolipoyl dehydrogenase: HPL003_16435, HPL003_20290, HPL003_23830; 2-oxoglutarate dehydrogenase E2 component (dihydrolipoamide succinyltransferase): HPL003_15380.
  L-Glutamate <=> 2-Oxoglutarate. 2 L-Glutamate + NADP+ <=> L-Glutamine + 2-Oxoglutarate + NADPH + H+ (R00114, EC 1.4.1.13). Catalysed by glutamate synthase (NADPH) large chain: HPL003_13840; glutamate synthase (NADPH) small chain: HPL003_20305.
  L-Glutamate <=> N-Acetyl-L-glutamate. Acetyl-CoA + L-Glutamate <=> CoA + N-Acetyl-L-glutamate (R00259, EC 2.3.1.1). Catalysed by amino-acid N-acetyltransferase: HPL003_25635; glutamate N-acetyltransferase / amino-acid N-acetyltransferase: HPL003_04425.
  N-Acetyl-L-glutamate <=> N-Acetyl-L-glutamate 5-phosphate. ATP + N-Acetyl-L-glutamate <=> ADP + N-Acetyl-L-glutamate 5-phosphate (R02649, EC 2.7.2.8). Catalysed by acetylglutamate kinase: HPL003_04420.
  L-Glutamate + L-Aspartate 4-semialdehyde <=> 2-Oxoglutarate + L-2,4-Diaminobutanoate (R06977, EC 2.6.1.76). Catalysed by diaminobutyrate-2-oxoglutarate transaminase: HPL003_22390.
  Uroporphyrinogen I <=> Coproporphyrinogen I. Uroporphyrinogen I <=> Coproporphyrinogen I + 4 CO2 (R04972, EC 4.1.1.37). Catalysed by uroporphyrinogen decarboxylase: HPL003_16865.
  Coproporphyrinogen III <=> Coproporphyrin III. Coproporphyrinogen III + 3 Oxygen <=> Coproporphyrin III + 3 Hydrogen peroxide (R04178, EC 1.3.3.15). Catalysed by protoporphyrinogen/coproporphyrinogen III oxidase: HPL003_16875, HPL003_26625.
  Heme <=> Heme O. Heme + H2O + trans,trans-Farnesyl diphosphate <=> Heme O + Diphosphate (R07411, EC 2.5.1.141). Catalysed by heme o synthase: HPL003_01585.
  Heme O <=> Heme A. Heme O + H2O + 2 Acceptor <=> Heme A + 2 Reduced acceptor (R07412, EC 1.17.99.9). Catalysed by heme a synthase: HPL003_01525.
  Heme <=> 5-Oxo-delta-bilirubin. Heme + 5 Reduced acceptor + 4 Oxygen <=> 5-Oxo-delta-bilirubin + Fe2+ + Formaldehyde + 5 Acceptor + 4 H2O (R10468, EC 1.14.99.48). Catalysed by heme oxygenase (staphylobilin-producing): HPL003_02775.
  3-Phospho-D-glycerate <=> 3-Phospho-D-glyceroyl phosphate. ATP + 3-Phospho-D-glycerate <=> ADP + 3-Phospho-D-glyceroyl phosphate (R01512, EC 2.7.2.3). Catalysed by phosphoglycerate kinase: HPL003_08385.
  3-Phospho-D-glycerate <=> 3-Phosphonooxypyruvate. 3-Phospho-D-glycerate + NAD+ <=> 3-Phosphonooxypyruvate + NADH + H+ (R01513, EC 1.1.1.95). Catalysed by D-3-phosphoglycerate dehydrogenase / 2-oxoglutarate reductase: HPL003_23565.
  L-Serine <=> Pyruvate. L-Serine <=> Pyruvate + Ammonia (R00220, EC 4.3.1.17, 4.3.1.19). Catalysed by L-serine dehydratase: HPL003_02390, HPL003_09605, HPL003_09610; threonine dehydratase: HPL003_11900.
  L-Serine <=> O-Phospho-L-serine. O-Phospho-L-serine + H2O <=> L-Serine + Orthophosphate (R00582, EC 3.1.3.3). Catalysed by phosphoserine phosphatase: HPL003_20110.
  O-Phospho-L-serine <=> 3-Phosphonooxypyruvate. O-Phospho-L-serine + 2-Oxoglutarate <=> 3-Phosphonooxypyruvate + L-Glutamate (R04173, EC 2.6.1.52). Catalysed by phosphoserine aminotransferase: HPL003_15740.
  L-Cystathionine <=> L-Cysteine. L-Cystathionine + H2O <=> L-Cysteine + Ammonia + 2-Oxobutanoate (R01001, EC 4.4.1.1). Catalysed by cystathionine gamma-lyase / homocysteine desulfhydrase: HPL003_19390.
  L-Cystathionine <=> L-Homocysteine. L-Cystathionine + H2O <=> L-Homocysteine + Ammonia + Pyruvate (R01286, EC 4.4.1.13). Catalysed by cysteine-S-conjugate beta-lyase: HPL003_15665; cysteine-S-conjugate beta-lyase: HPL003_20955.
  L-Homocysteine <=> L-Methionine. 5-Methyltetrahydrofolate + L-Homocysteine <=> Tetrahydrofolate + L-Methionine (R00946, EC 2.1.1.13). Catalysed by 5-methyltetrahydrofolate--homocysteine methyltransferase: HPL003_20120; methionine synthase / methylenetetrahydrofolate reductase (NADH): HPL003_24490.
  2-(2'-Methylthio)ethylmalic acid <=> 3-(2'-Methylthio)ethylmalic acid (R08620, EC 4.2.1.170). Catalysed by 3-isopropylmalate/(R)-2-methylmalate dehydratase large subunit: HPL003_11240, HPL003_11250, HPL003_23005.
  2-Oxo-5-methylthiopentanoic acid <=> Homomethionine. 2-Oxo-5-methylthiopentanoic acid + L-Amino acid <=> Homomethionine + 2-Oxo acid (R08622, EC 2.6.1.-). Catalysed by branched-chain amino acid aminotransferase: HPL003_00010.
  L-Homocysteine <=> L-Methionine. 5-Methyltetrahydropteroyltri-L-glutamate + L-Homocysteine <=> Tetrahydropteroyltri-L-glutamate + L-Methionine (R04405, EC 2.1.1.14). Catalysed by 5-methyltetrahydropteroyltriglutamate--homocysteine methyltransferase: HPL003_05390.
  L-Homocysteine <=> L-Methionine. S-Methyl-L-methionine + L-Homocysteine <=> 2 L-Methionine (R11063, EC 2.1.1.10). Catalysed by homocysteine S-methyltransferase: mmuM (HPL003_06625).
  D-Glycerate <=> 2-Phospho-D-glycerate. D-Glycerate + ATP <=> 2-Phospho-D-glycerate + ADP (R08572, EC 2.7.1.165). Catalysed by glycerate 2-kinase: HPL003_06910.
  2-Phospho-D-glycerate <=> Phosphoenolpyruvate. 2-Phospho-D-glycerate <=> Phosphoenolpyruvate + H2O (R00658, EC 4.2.1.11). Catalysed by enolase 1/2/3: HPL003_08400.
  2-Phospho-D-glycerate <=> 3-Phospho-D-glycerate (R01518, EC 5.4.2.11, 5.4.2.12). Catalysed by 2,3-bisphosphoglycerate-dependent phosphoglycerate mutase: gpmA (HPL003_05835), HPL003_07995, HPL003_26410; 2,3-bisphosphoglycerate-independent phosphoglycerate mutase: HPL003_08395.
  Ammonia <=> Carbamoyl phosphate. ATP + Ammonia + HCO3- <=> ADP + Carbamoyl phosphate + H2O (R00150, EC 2.7.2.2). Catalysed by carbamate kinase: HPL003_13040, HPL003_26865.
  Ammonia <=> L-Glutamine. L-Glutamine + H2O <=> L-Glutamate + Ammonia (R00256, EC 3.5.1.2, 6.3.5.5). Catalysed by glutaminase: HPL003_20815; carbamoyl-phosphate synthase large subunit: HPL003_25055; carbamoyl-phosphate synthase small subunit: HPL003_25060; phosphoribosylformylglycinamidine synthase subunit PurQ / glutaminase: HPL003_11780.
  L-Proline <=> (S)-1-Pyrroline-5-carboxylate. L-Proline + NAD+ <=> (S)-1-Pyrroline-5-carboxylate + NADH + H+ (R01248, EC 1.5.1.2). Catalysed by pyrroline-5-carboxylate reductase: HPL003_23120.
  L-Proline <=> (S)-1-Pyrroline-5-carboxylate. L-Proline + NADP+ <=> (S)-1-Pyrroline-5-carboxylate + NADPH + H+ (R01251, EC 1.5.1.2). Catalysed by pyrroline-5-carboxylate reductase: HPL003_23120.
  ATP + Glycerol <=> ADP + sn-Glycerol 3-phosphate (R00847, EC 2.7.1.30). Catalysed by glycerol kinase: glpK (HPL003_00250), HPL003_22135.
  Links Glycerol and Glycerone. Glycerol + NAD+ <=> Glycerone + NADH + H+ (R01034, EC 1.1.1.6). Catalysed by glycerol dehydrogenase: gldA (HPL003_20745), gldA (HPL003_24920).
  CDP-diacylglycerol <=> Phosphatidylserine. CDP-diacylglycerol + L-Serine <=> CMP + Phosphatidylserine (R01800, EC 2.7.8.8). Catalysed by CDP-diacylglycerol---serine O-phosphatidyltransferase: HPL003_04035, HPL003_10940.
  Phosphatidylserine <=> Phosphatidylethanolamine. Phosphatidylserine <=> Phosphatidylethanolamine + CO2 (R02055, EC 4.1.1.65). Catalysed by phosphatidylserine decarboxylase: HPL003_01110.
  Phosphatidate <=> CDP-diacylglycerol. CTP + Phosphatidate <=> Diphosphate + CDP-diacylglycerol (R01799, EC 2.7.7.41). Catalysed by phosphatidate cytidylyltransferase: HPL003_06895, HPL003_18330.
  Phosphatidate <=> 1-Acyl-sn-glycerol 3-phosphate. Phosphatidate + CoA <=> 1-Acyl-sn-glycerol 3-phosphate + Acyl-CoA (R02241, EC 2.3.1.51). Catalysed by 1-acyl-sn-glycerol-3-phosphate acyltransferase: HPL003_23515.
  1,2-Diacyl-sn-glycerol <=> Phosphatidate. ATP + 1,2-Diacyl-sn-glycerol <=> ADP + Phosphatidate (R02240, EC 2.7.1.107). Catalysed by diacylglycerol kinase (ATP): HPL003_12005.
  ADP <=> ATP. ATP + NDP <=> ADP + Nucleoside triphosphate (R00331, EC 2.7.4.6). Catalysed by nucleoside-diphosphate kinase: HPL003_23395.
  L-Glutamate 5-semialdehyde <=> L-Glutamyl 5-phosphate. L-Glutamate 5-semialdehyde + Orthophosphate + NADP+ <=> L-Glutamyl 5-phosphate + NADPH + H+ (R03313, EC 1.2.1.41). Catalysed by glutamate-5-semialdehyde dehydrogenase: proA (HPL003_23115).
  N-Acetyl-L-glutamate 5-semialdehyde <=> N-Acetyl-L-glutamate 5-phosphate. N-Acetyl-L-glutamate 5-semialdehyde + Orthophosphate + NADP+ <=> N-Acetyl-L-glutamate 5-phosphate + NADPH + H+ (R03443, EC 1.2.1.38). Catalysed by N-acetyl-gamma-glutamyl-phosphate reductase: HPL003_04435.
  S-Adenosylmethioninamine + Putrescine <=> Spermidine. S-Adenosylmethioninamine + Putrescine <=> 5'-Methylthioadenosine + Spermidine (R01920, EC 2.5.1.16). Catalysed by spermidine synthase: HPL003_08065, HPL003_22695.
  sn-Glycerol 3-phosphate <=> Glycerone phosphate. sn-Glycerol 3-phosphate + NAD+ <=> Glycerone phosphate + NADH + H+ (R00842, EC 1.1.1.94). Catalysed by glycerol-3-phosphate dehydrogenase (NAD(P)+): HPL003_23495.
  sn-Glycerol 3-phosphate <=> Glycerone phosphate. sn-Glycerol 3-phosphate + NADP+ <=> Glycerone phosphate + NADPH + H+ (R00844, EC 1.1.1.94). Catalysed by glycerol-3-phosphate dehydrogenase (NAD(P)+): HPL003_23495.
  sn-Glycerol 3-phosphate <=> Glycerone phosphate. sn-Glycerol 3-phosphate + FAD <=> Glycerone phosphate + FADH2 (R00848, EC 1.1.5.3). Catalysed by glycerol-3-phosphate dehydrogenase: HPL003_05610.
